Organism: Mus musculus
Category: Metabolic

Summary
A triglyceride (TG, triacylglycerol, TAG, or triacylglyceride) is an ester derived from glycerol and three fatty acids. Triglycerides are the main constituents of body fat in humans and other animals, as well as vegetable fat. They are also present in the blood to enable the bidirectional transference of adipose fat and blood glucose from the liver, and are a major component of human skin oils (Wikipedia). De novo biosynthesis of triglycerides is also known as the phosphatidic acid pathway, and it is mainly associated with the liver and adipose tissue. All membrane-localized enzymes are coloured dark green in the image. First, dihydroxyacetone phosphate (or glycerone phosphate) from glycolysis is used by the cytosolic enzyme glycerol-3-phosphate dehydrogenase [NAD(+)] to synthesize sn-glycerol 3-phosphate. Second, the mitochondrial outer membrane enzyme glycerol-3-phosphate acyltransferase esterifies an acyl-group to the sn-1 position of sn-glycerol 3-phosphate to form 1-acyl-sn-glycerol 3-phosphate (lysophosphatidic acid or LPA). The next three steps are localized to the endoplasmic reticulum membrane. The enzyme 1-acyl-sn-glycerol-3-phosphate acyltransferase converts LPA into phosphatidic acid (1,2-diacyl-sn-glycerol 3-phosphate) by esterifying an acyl-group to the sn-2 position of the glycerol backbone. Next, magnesium-dependent phosphatidate phosphatase catalyzes the conversion of phosphatidic acid into diacylglycerol. Last, the enzyme diacylglycerol O-acyltransferase synthesizes triacylglycerol from diacylglycerol and a fatty acyl-CoA.

Reactions
1. NADH + Dihydroxyacetone phosphate + Hydrogen Ion => NAD + Glycerol 3-phosphate; catalyst: Glycerol-3-phosphate dehydrogenase [NAD(+)], cytoplasmic (Gpd1)
2. Octanoyl-CoA + Glycerol 3-phosphate => Coenzyme A + LPA(8:0/0:0); catalyst: Glycerol-3-phosphate acyltransferase 1, mitochondrial (Gpam)
3. Transport: LPA(8:0/0:0) [Mitochondrial Outer Membrane] => LPA(8:0/0:0) [Endoplasmic Reticulum Membrane]
4. LPA(8:0/0:0) + Anteisoheneicosanoyl-CoA => Coenzyme A + PA(8:0/a-21:0); catalyst: 1-acyl-sn-glycerol-3-phosphate acyltransferase beta (Agpat2)
5. Water + PA(8:0/a-21:0) => DG(8:0/a-21:0/0:0) + Phosphate; catalyst: Phosphatidate phosphatase LPIN1 (Lpin1)
6. Anteisoheneicosanoyl-CoA + DG(8:0/a-21:0/0:0) => TG(8:0/a-21:0/a-21:0) + Coenzyme A; catalyst: Diacylglycerol O-acyltransferase 1 (Dgat1)

Linked pathways
Glycolysis via Dihydroxyacetone phosphate

Proteins
Diacylglycerol O-acyltransferase 1 (Dgat1, Q9Z2A7); Glycerol-3-phosphate acyltransferase 1, mitochondrial (Gpam, Q61586); Phosphatidate phosphatase LPIN1 (Lpin1, Q91ZP3); 1-acyl-sn-glycerol-3-phosphate acyltransferase beta (Agpat2, Q8K3K7); Glycerol-3-phosphate dehydrogenase [NAD(+)], cytoplasmic (Gpd1, P13707)

Metabolites
Anteisoheneicosanoyl-CoA; Coenzyme A; DG(8:0/a-21:0/0:0); Dihydroxyacetone phosphate; Glycerol 3-phosphate; Hydrogen Ion; LPA(8:0/0:0); NAD; NADH; Octanoyl-CoA; PA(8:0/a-21:0); Phosphate; TG(8:0/a-21:0/a-21:0); Water

Pathway: De Novo Triacylglycerol Biosynthesis TG(8:0/a-21:0/a-21:0) (SMP0102950, PW103990)